A KEGG organism pathway
Organism: Treponema pallidum subsp. pallidum Nichols (Prokaryotes > Bacteria > Spirochaetota > Treponema)
The steps and any description are KEGG's general ones. This genome's genes are matched to them by orthology.

## Reaction sequence 1 (genes listed for only part of it)
1. D-Glyceraldehyde 3-phosphate + Pyruvate <=> 1-Deoxy-D-xylulose 5-phosphate. Pyruvate + D-Glyceraldehyde 3-phosphate <=> 1-Deoxy-D-xylulose 5-phosphate + CO2 (R05636, EC 2.2.1.7). Catalysed by 1-deoxy-D-xylulose-5-phosphate synthase: TP_0824.
2. 1-Deoxy-D-xylulose 5-phosphate <=> 2-C-Methyl-D-erythritol 4-phosphate. 2-C-Methyl-D-erythritol 4-phosphate + NADP+ <=> 1-Deoxy-D-xylulose 5-phosphate + NADPH + H+ (R05688, EC 1.1.1.267). Catalysed by 1-deoxy-D-xylulose-5-phosphate reductoisomerase: TP_0601.
3. 2-C-Methyl-D-erythritol 4-phosphate <=> 4-(Cytidine 5'-diphospho)-2-C-methyl-D-erythritol. 2-C-Methyl-D-erythritol 4-phosphate + CTP <=> 4-(Cytidine 5'-diphospho)-2-C-methyl-D-erythritol + Diphosphate (R05633, EC 2.7.7.60). Catalysed by 2-C-methyl-D-erythritol 4-phosphate cytidylyltransferase / 2-C-methyl-D-erythritol 2,4-cyclodiphosphate synthase: TP_0512.
4. 4-(Cytidine 5'-diphospho)-2-C-methyl-D-erythritol <=> 2-Phospho-4-(cytidine 5'-diphospho)-2-C-methyl-D-erythritol. 4-(Cytidine 5'-diphospho)-2-C-methyl-D-erythritol + ATP <=> 2-Phospho-4-(cytidine 5'-diphospho)-2-C-methyl-D-erythritol + ADP (R05634, EC 2.7.1.148). Catalysed by 4-diphosphocytidyl-2-C-methyl-D-erythritol kinase: TP_0371.
5. 2-Phospho-4-(cytidine 5'-diphospho)-2-C-methyl-D-erythritol <=> 2-C-Methyl-D-erythritol 2,4-cyclodiphosphate. 2-Phospho-4-(cytidine 5'-diphospho)-2-C-methyl-D-erythritol <=> 2-C-Methyl-D-erythritol 2,4-cyclodiphosphate + CMP (R05637, EC 4.6.1.12). Catalysed by 2-C-methyl-D-erythritol 4-phosphate cytidylyltransferase / 2-C-methyl-D-erythritol 2,4-cyclodiphosphate synthase: TP_0512.
6. 2-C-Methyl-D-erythritol 2,4-cyclodiphosphate <=> 1-Hydroxy-2-methyl-2-butenyl 4-diphosphate. 2-C-Methyl-D-erythritol 2,4-cyclodiphosphate + 2 Reduced ferredoxin <=> 1-Hydroxy-2-methyl-2-butenyl 4-diphosphate + H2O + 2 Oxidized ferredoxin (R08689, EC 1.17.7.1). Catalysed by (E)-4-hydroxy-3-methylbut-2-enyl-diphosphate synthase: TP_0446. Alternatively: 1-Hydroxy-2-methyl-2-butenyl 4-diphosphate + H2O + Oxidized flavodoxin <=> 2-C-Methyl-D-erythritol 2,4-cyclodiphosphate + Reduced flavodoxin (R10859, EC 1.17.7.3). Catalysed by (E)-4-hydroxy-3-methylbut-2-enyl-diphosphate synthase: TP_0446.
7. 1-Hydroxy-2-methyl-2-butenyl 4-diphosphate <=> Isopentenyl diphosphate. 1-Hydroxy-2-methyl-2-butenyl 4-diphosphate + 2 Reduced ferredoxin + 2 H+ <=> Isopentenyl diphosphate + 2 Oxidized ferredoxin + H2O (R05884, EC 1.17.7.4). Catalysed by 4-hydroxy-3-methylbut-2-en-1-yl diphosphate reductase: TP_0547.
8. Isopentenyl diphosphate <=> Dimethylallyl diphosphate. Reaction R01123. No gene is listed for this step.

## Further reactions
L-Glutamate <=> L-Glutamyl-tRNA(Glu). tRNA(Glu) + L-Glutamate + ATP <=> L-Glutamyl-tRNA(Glu) + Diphosphate + AMP (R05578, EC 6.1.1.17). Catalysed by glutamyl-tRNA synthetase: TP_0673.
2-Phosphoglycolate <=> Glycolate. 2-Phosphoglycolate + H2O <=> Glycolate + Orthophosphate (R01334, EC 3.1.3.18). Catalysed by phosphoglycolate phosphatase: TP_0554.
Glycine <=> L-Serine. 5,10-Methylenetetrahydrofolate + Glycine + H2O <=> Tetrahydrofolate + L-Serine (R00945, EC 2.1.2.1). Catalysed by glycine hydroxymethyltransferase: TP_0329.
Riboflavin <=> FMN. ATP + Riboflavin <=> ADP + FMN (R00549, EC 2.7.1.26). Catalysed by riboflavin kinase / FMN adenylyltransferase: TP_0888.
FMN <=> FAD. ATP + FMN <=> Diphosphate + FAD (R00161, EC 2.7.7.2). Catalysed by riboflavin kinase / FMN adenylyltransferase: TP_0888.
Anthraniloyl-CoA <=> 2-Methylquinolin-4-ol. Anthraniloyl-CoA + 2 Malonyl-CoA <=> 2-Methylquinolin-4-ol + 3 CO2 + 3 CoA (R12049, EC 2.3.1.-). Catalysed by acyl carrier protein: TP_0808.
L-Methionine <=> S-Adenosyl-L-methionine. Orthophosphate + Diphosphate + S-Adenosyl-L-methionine <=> ATP + L-Methionine + H2O (R00177, EC 2.5.1.6). Catalysed by S-adenosylmethionine synthetase: TP_0794.
Phenylpyruvate <=> L-Phenylalanine. L-Phenylalanine + 2-Oxoglutarate <=> Phenylpyruvate + L-Glutamate (R00694, EC 2.6.1.1). Catalysed by aspartate aminotransferase: TP_0223.
trans,trans-Farnesyl diphosphate <=> di-trans,poly-cis-Undecaprenyl diphosphate. trans,trans-Farnesyl diphosphate + 8 Isopentenyl diphosphate <=> di-trans,poly-cis-Undecaprenyl diphosphate + 8 Diphosphate (R06447, EC 2.5.1.31). Catalysed by undecaprenyl diphosphate synthase: TP_0603.
trans,trans-Farnesyl diphosphate <=> all-trans-Octaprenyl diphosphate. trans,trans-Farnesyl diphosphate + 5 Isopentenyl diphosphate <=> all-trans-Octaprenyl diphosphate + 5 Diphosphate (R09248, EC 2.5.1.90). Catalysed by octaprenyl-diphosphate synthase: TP_0683.
L-Aspartate <=> Oxaloacetate. L-Aspartate + 2-Oxoglutarate <=> Oxaloacetate + L-Glutamate (R00355, EC 2.6.1.1). Catalysed by aspartate aminotransferase: TP_0223.
Pyruvate <=> Acetyl-CoA. 2 Reduced ferredoxin + Acetyl-CoA + CO2 + 2 H+ <=> 2 Oxidized ferredoxin + Pyruvate + CoA (R01196, EC 1.2.7.1). Catalysed by pyruvate-ferredoxin/flavodoxin oxidoreductase: TP_0939.
Oxaloacetate <=> Phosphoenolpyruvate. GTP + Oxaloacetate <=> GDP + Phosphoenolpyruvate + CO2 (R00431, EC 4.1.1.32). Catalysed by phosphoenolpyruvate carboxykinase (GTP): TP_0122.
Oxaloacetate <=> Phosphoenolpyruvate. ITP + Oxaloacetate <=> IDP + Phosphoenolpyruvate + CO2 (R00726, EC 4.1.1.32). Catalysed by phosphoenolpyruvate carboxykinase (GTP): TP_0122.
L-Tyrosine <=> 3-(4-Hydroxyphenyl)pyruvate. L-Tyrosine + 2-Oxoglutarate <=> 3-(4-Hydroxyphenyl)pyruvate + L-Glutamate (R00734, EC 2.6.1.1). Catalysed by aspartate aminotransferase: TP_0223.
Dimethylallyl diphosphate <=> tRNA containing 6-isopentenyladenosine. Dimethylallyl diphosphate + tRNA adenine <=> Diphosphate + tRNA containing 6-isopentenyladenosine (R01122, EC 2.5.1.75). Catalysed by tRNA dimethylallyltransferase: TP_0637.
Dimethylallyl diphosphate <=> 1-Hydroxy-2-methyl-2-butenyl 4-diphosphate. Dimethylallyl diphosphate + 2 Oxidized ferredoxin + H2O <=> 1-Hydroxy-2-methyl-2-butenyl 4-diphosphate + 2 Reduced ferredoxin + 2 H+ (R08210, EC 1.17.7.4). Catalysed by 4-hydroxy-3-methylbut-2-en-1-yl diphosphate reductase: TP_0547.
L-Glutamate <=> 2-Oxoglutarate. 2 L-Glutamate + NADP+ <=> L-Glutamine + 2-Oxoglutarate + NADPH + H+ (R00114, EC 1.4.1.13). Catalysed by glutamate synthase (NADPH) small chain: TP_0735.
L-Glutamate <=> L-Glutamyl 5-phosphate. ATP + L-Glutamate <=> ADP + L-Glutamyl 5-phosphate (R00239, EC 2.7.2.11). Catalysed by glutamate 5-kinase: TP_0351.
3-Phospho-D-glycerate <=> 3-Phospho-D-glyceroyl phosphate. ATP + 3-Phospho-D-glycerate <=> ADP + 3-Phospho-D-glyceroyl phosphate (R01512, EC 2.7.2.3). Catalysed by phosphoglycerate kinase: TP_0538.
2-Phospho-D-glycerate <=> Phosphoenolpyruvate. 2-Phospho-D-glycerate <=> Phosphoenolpyruvate + H2O (R00658, EC 4.2.1.11). Catalysed by enolase 1/2/3: TP_0817.
2-Phospho-D-glycerate <=> 3-Phospho-D-glycerate (R01518, EC 5.4.2.11). Catalysed by 2,3-bisphosphoglycerate-dependent phosphoglycerate mutase: TP_0168.
L-Proline <=> (S)-1-Pyrroline-5-carboxylate. L-Proline + NAD+ <=> (S)-1-Pyrroline-5-carboxylate + NADH + H+ (R01248, EC 1.5.1.2). Catalysed by pyrroline-5-carboxylate reductase: TP_0797.
L-Proline <=> (S)-1-Pyrroline-5-carboxylate. L-Proline + NADP+ <=> (S)-1-Pyrroline-5-carboxylate + NADPH + H+ (R01251, EC 1.5.1.2). Catalysed by pyrroline-5-carboxylate reductase: TP_0797.
Phosphatidate <=> CDP-diacylglycerol. CTP + Phosphatidate <=> Diphosphate + CDP-diacylglycerol (R01799, EC 2.7.7.41). Catalysed by phosphatidate cytidylyltransferase: TP_0602.
Phosphatidate <=> 1-Acyl-sn-glycerol 3-phosphate. Phosphatidate + CoA <=> 1-Acyl-sn-glycerol 3-phosphate + Acyl-CoA (R02241, EC 2.3.1.51). Catalysed by 1-acyl-sn-glycerol-3-phosphate acyltransferase: TP_0361.
ADP <=> ATP. ATP + NDP <=> ADP + Nucleoside triphosphate (R00331, EC 2.7.4.6). Catalysed by nucleoside-diphosphate kinase: TP_1010.
L-Glutamate 5-semialdehyde <=> L-Glutamyl 5-phosphate. L-Glutamate 5-semialdehyde + Orthophosphate + NADP+ <=> L-Glutamyl 5-phosphate + NADPH + H+ (R03313, EC 1.2.1.41). Catalysed by glutamate-5-semialdehyde dehydrogenase: TP_0350.
sn-Glycerol 3-phosphate <=> Glycerone phosphate. sn-Glycerol 3-phosphate + NAD+ <=> Glycerone phosphate + NADH + H+ (R00842, EC 1.1.1.94). Catalysed by glycerol-3-phosphate dehydrogenase (NAD(P)+): TP_1009.
sn-Glycerol 3-phosphate <=> Glycerone phosphate. sn-Glycerol 3-phosphate + NADP+ <=> Glycerone phosphate + NADPH + H+ (R00844, EC 1.1.1.94). Catalysed by glycerol-3-phosphate dehydrogenase (NAD(P)+): TP_1009.
D-Ribulose 5-phosphate <=> D-Xylulose 5-phosphate (R01529, EC 5.1.3.1). Catalysed by ribulose-phosphate 3-epimerase: TP_0945.
D-Fructose 6-phosphate <=> D-Fructose 1,6-bisphosphate. ATP + D-Fructose 6-phosphate <=> ADP + D-Fructose 1,6-bisphosphate (R00756, EC 2.7.1.11). Catalysed by 6-phosphofructokinase 1: TP_0108.
D-Fructose 1,6-bisphosphate <=> Glycerone phosphate + D-Glyceraldehyde 3-phosphate (R01068, EC 4.1.2.13). Catalysed by fructose-bisphosphate aldolase, class II: TP_0662.
D-Glyceraldehyde 3-phosphate <=> Glycerone phosphate (R01015, EC 5.3.1.1). Catalysed by triosephosphate isomerase (TIM): TP_0537.
D-Glyceraldehyde 3-phosphate <=> 3-Phospho-D-glyceroyl phosphate. D-Glyceraldehyde 3-phosphate + Orthophosphate + NAD+ <=> 3-Phospho-D-glyceroyl phosphate + NADH + H+ (R01061, EC 1.2.1.12). Catalysed by glyceraldehyde 3-phosphate dehydrogenase (phosphorylating): TP_0844.
D-Glyceraldehyde 3-phosphate + D-Fructose 6-phosphate <=> D-Erythrose 4-phosphate + D-Xylulose 5-phosphate. D-Fructose 6-phosphate + D-Glyceraldehyde 3-phosphate <=> D-Erythrose 4-phosphate + D-Xylulose 5-phosphate (R01067, EC 2.2.1.1). Catalysed by transketolase: TP_0560.
D-Glyceraldehyde 3-phosphate + Sedoheptulose 7-phosphate <=> D-Xylulose 5-phosphate + D-Ribose 5-phosphate. Sedoheptulose 7-phosphate + D-Glyceraldehyde 3-phosphate <=> D-Ribose 5-phosphate + D-Xylulose 5-phosphate (R01641, EC 2.2.1.1). Catalysed by transketolase: TP_0560.
D-Ribose 5-phosphate <=> 5-Phospho-alpha-D-ribose 1-diphosphate. ATP + D-Ribose 5-phosphate <=> AMP + 5-Phospho-alpha-D-ribose 1-diphosphate (R01049, EC 2.7.6.1). Catalysed by ribose-phosphate pyrophosphokinase: TP_0294.
D-Ribose 5-phosphate <=> D-Ribulose 5-phosphate (R01056, EC 5.3.1.6). Catalysed by ribose 5-phosphate isomerase A: TP_0616.
D-Fructose 6-phosphate <=> D-Fructose 1,6-bisphosphate. Diphosphate + D-Fructose 6-phosphate <=> Orthophosphate + D-Fructose 1,6-bisphosphate (R00764, EC 2.7.1.90). Catalysed by diphosphate-dependent phosphofructokinase: TP_0542.
D-Glucose 1-phosphate <=> alpha-D-Glucose 6-phosphate (R00959, EC 5.4.2.2). Catalysed by phosphoglucomutase: TP_0642.
alpha-D-Glucose 6-phosphate <=> beta-D-Glucose 6-phosphate (R02739, EC 5.3.1.9). Catalysed by glucose-6-phosphate isomerase: TP_0475.
beta-D-Glucose 6-phosphate <=> D-Glucono-1,5-lactone 6-phosphate. beta-D-Glucose 6-phosphate + NADP+ <=> D-Glucono-1,5-lactone 6-phosphate + NADPH + H+ (R02736, EC 1.1.1.363, 1.1.1.49). Catalysed by glucose-6-phosphate 1-dehydrogenase: TP_0478.
D-Glucono-1,5-lactone 6-phosphate <=> 6-Phospho-D-gluconate. D-Glucono-1,5-lactone 6-phosphate + H2O <=> 6-Phospho-D-gluconate (R02035, EC 3.1.1.31). Catalysed by 6-phosphogluconolactonase: TP_0477.
6-Phospho-D-gluconate <=> D-Ribulose 5-phosphate. 6-Phospho-D-gluconate + NADP+ <=> D-Ribulose 5-phosphate + CO2 + NADPH + H+ (R01528, EC 1.1.1.44). Catalysed by 6-phosphogluconate dehydrogenase: TP_0331.
6-Phospho-D-gluconate <=> D-Ribulose 5-phosphate. 6-Phospho-D-gluconate + NAD+ <=> D-Ribulose 5-phosphate + CO2 + NADH + H+ (R10221, EC 1.1.1.343). Catalysed by 6-phosphogluconate dehydrogenase: TP_0331.
beta-D-Glucose 6-phosphate <=> D-Glucono-1,5-lactone 6-phosphate. beta-D-Glucose 6-phosphate + NAD+ <=> D-Glucono-1,5-lactone 6-phosphate + NADH + H+ (R10907, EC 1.1.1.363). Catalysed by glucose-6-phosphate 1-dehydrogenase: TP_0478.
alpha-D-Glucose 6-phosphate <=> beta-D-Fructose 6-phosphate (R02740, EC 5.3.1.9). Catalysed by glucose-6-phosphate isomerase: TP_0475.
alpha-D-Glucose 6-phosphate <=> D-Fructose 6-phosphate (R13199, EC 5.3.1.9). Catalysed by glucose-6-phosphate isomerase: TP_0475.
D-Glucose 1-phosphate <=> D-Glucose 6-phosphate (R08639, EC 5.4.2.2). Catalysed by phosphoglucomutase: TP_0642.
D-Glucose 6-phosphate <=> D-Glucose. ATP + D-Glucose <=> ADP + D-Glucose 6-phosphate (R00299, EC 2.7.1.1). Catalysed by hexokinase: TP_0505.
D-Glucose 6-phosphate <=> D-Fructose 6-phosphate (R00771, EC 5.3.1.9). Catalysed by glucose-6-phosphate isomerase: TP_0475.
Aminofructose 6-phosphate <=> Iminoerythrose 4-phosphate. Aminofructose 6-phosphate + D-Ribose 5-phosphate <=> Iminoerythrose 4-phosphate + Sedoheptulose 7-phosphate (R06590, EC 2.2.1.1). Catalysed by transketolase: TP_0560.
AMP <=> ADP. ATP + AMP <=> 2 ADP (R00127, EC 2.7.4.3). Catalysed by adenylate kinase: TP_0595.
Xanthosine 5'-phosphate <=> Xanthosine. Xanthosine 5'-phosphate + H2O <=> Xanthosine + Orthophosphate (R02719, EC 3.1.3.5). Catalysed by 5'/3'-nucleotidase: TP_0419; 5'-nucleotidase / UDP-sugar diphosphatase: TP_0104.
Xanthosine <=> Xanthine. Xanthosine + Orthophosphate <=> Xanthine + alpha-D-Ribose 1-phosphate (R02297, EC 2.4.2.1). Catalysed by purine-nucleoside phosphorylase: TP_0734.
L-Asparagine <=> L-Aspartate. ATP + L-Aspartate + Ammonia <=> AMP + Diphosphate + L-Asparagine (R00483, EC 6.3.1.1). Catalysed by aspartate--ammonia ligase: TP_0556.
beta-D-Glucose <=> beta-D-Glucose 6-phosphate. ATP + beta-D-Glucose <=> ADP + beta-D-Glucose 6-phosphate (R01600, EC 2.7.1.1). Catalysed by hexokinase: TP_0505.
Apo-[acyl-carrier protein] <=> Acyl-carrier protein. CoA + Apo-[acyl-carrier protein] <=> Adenosine 3',5'-bisphosphate + Acyl-carrier protein (R01625, EC 2.7.8.7). Catalysed by holo-[acyl-carrier protein] synthase: TP_0828.
alpha-D-Glucose <=> alpha-D-Glucose 6-phosphate. ATP + alpha-D-Glucose <=> ADP + alpha-D-Glucose 6-phosphate (R01786, EC 2.7.1.1). Catalysed by hexokinase: TP_0505.
D-Fructose <=> D-Fructose 6-phosphate. ATP + D-Fructose <=> ADP + D-Fructose 6-phosphate (R00760, EC 2.7.1.1). Catalysed by hexokinase: TP_0505.

## Other genes on the map
TP_0746: pyruvate, phosphate dikinase [K01006; EC 2.7.9.1]

This pathway is Biosynthesis of secondary metabolites - Treponema pallidum subsp. pallidum Nichols.
KEGG pathway tpa01110
Class: Pathway map
